SRR22360831_bin.3 (ParkinsonLab/Chicken_microbiome): (-)-dehydrodiconiferyl alcohol degradation
Organism: an organism or community that the file does not name
5 reactions and 3 genes.
The model file names no subsystems; reactions are grouped by the subsystem or pathway that their identifiers have in BiGG, VMH, KEGG or MetaCyc, so a group may be only a fragment of its pathway.

- H2O + NAD + Benzaldehyde ⇌ 2 H+ + NADH + Benzoate in the cytosol. Benzaldehyde:NAD+ oxidoreductase (EC 1.2.1.28), encoded by k141_103231_2213_747. KEGG R01419, R01486; MetaNetX MNXR96365.
- H2O + NAD + Gentisate aldehyde ⇌ 2 H+ + NADH + Gentisate in the cytosol. Gentisate aldehyde:NAD+ oxidoreductase (EC 1.2.1.29), encoded by k141_103231_2168_744. KEGG R02655; MetaNetX MNXR105348.
- H2O + NAD + 4-Hydroxyphenylacetaldehyde ⇌ 2 H+ + NADH + 4-Hydroxyphenylacetate in the cytosol. 4-Hydroxyphenylacetaldehyde:NAD+ oxidoreductase (EC 1.2.1.5), encoded by k141_103231_2168_744. MetaNetX MNXR95004.
- H2O + NAD + Protocatechuatealdehyde ⇌ 2 H+ + NADH + Homoprotocatechuate in the cytosol. 3,4-Dihydroxyphenylacetaldehyde:NAD+ oxidoreductase (EC 1.2.1.3, 1.1.1.70), encoded by k141_103231_2168_744 or k141_8208_1783_623. KEGG R03300; MetaNetX MNXR94831.
- H2O + NAD + Cuminaldehyde ⇌ 2 H+ + NADH + p-Cumate in the cytosol. p-cumic aldehyde:NAD+ oxidoreductase (EC 1.2.1.29), encoded by k141_103231_2168_744. KEGG R05235; MetaNetX MNXR109411.